Generated by homology with MetaCyc database (JunGeng/Microbiota-D3): glycogen degradation I
Organism: Lancefieldella rimae ATCC 49626
3 reactions and 5 genes.

- ATP + D-Glucose → ADP + D-glucose-6-phosphate + H+ in the system. glucokinase;alpha-D-glucopyranose 6-kinase;ATP:D-glucose 6-phosphotransferase;hexokinase (EC 2.7.1.1, 2.7.1.2), encoded by ATORI0001_RS04870 [WP_003149000.1] or ATORI0001_RS07350 [WP_003150629.1].
- alpha-D-glucopyranose 1-phosphate ⇌ D-glucose-6-phosphate in the system. phosphoglucomutase;alpha-phosphoglucomutase (EC 5.4.2.2), encoded by ATORI0001_RS02305 [WP_003148677.1].
- D-Glucose + maltotetraose ⇌ Maltose + maltotriose in the system. amylomaltase;maltotriose alpha-1,4-glucanotransferase;maltotriose 4-alpha-glucanotransferase;maltotriose alpha-1,4-D-glucanotransferase (EC 2.4.1.25), encoded by ATORI0001_RS04300 [WP_003149437.1] or malQ [WP_003150047.1].

Genes: ATORI0001_RS04870, ATORI0001_RS07350, ATORI0001_RS04300, malQ, ATORI0001_RS02305